One subsystem of output_orthofinder_from_HS (PaulineGHG/aucomana), a genome-scale metabolic model of an organism or community that the file does not name: 4 reactions and 4 genes.

reaction | equation | compartment | EC | gene rule | PMID
aconitate hydratase 2 | (2R,3S)-2-methylisocitrate ⇌ cis-2-methylaconitate + H2O | cytosol | - | ECIAI1_0116 | -
methylisocitrate lyase | (2R,3S)-2-methylisocitrate ⇌ succinate + pyruvate | cytosol | - | ECIAI1_0333 | -
propionate--CoA ligase | CoA + propanoate + ATP → propanoyl-CoA + diphosphate + AMP | cytosol | - | ECIAI1_0336 | -
2-methylcitrate synthase | propanoyl-CoA + H2O + oxaloacetate ⇌ (2S,3S)-2-methylcitrate + CoA + H+ | cytosol | - | ECIAI1_0334 | -

Genes: ECIAI1_0334, ECIAI1_0116, ECIAI1_0333, ECIAI1_0336

Subsystem: 2-methylcitrate cycle II